One subsystem of Pseudomonas_E_yamanorum_MAG_01__testmultiplegenomes_RAST_fbamodel_SEED_model (TheMEMOLab/SalmonMicrobialGenomeAtlas_SMGA), a genome-scale metabolic model of an organism or community that the file does not name: 16 reactions and 14 genes.
The model file names no subsystems; reactions are grouped by the subsystem or pathway that their identifiers have in BiGG, VMH, KEGG or MetaCyc, so a group may be only a fragment of its pathway.

- H2O + 6-phospho-D-glucono-1-5-lactone -> H+ + 6-Phospho-D-gluconate in the cytosol_0. 6-Phospho-D-glucono-1,5-lactone lactonohydrolase (EC 3.1.1.31), encoded by Pseudomonas_E_yamanorum_MAG_01__testmultiplegenomes.RAST.CDS.739.
- 6-Phospho-D-gluconate -> H2O + 2-Keto-3-deoxy-6-phosphogluconate in the cytosol_0. 6 Phospho D gluconate hydro lyase2 dehydro 3 deoxy 6 phospho D gluconate forming (EC 4.2.1.12), encoded by Pseudomonas_E_yamanorum_MAG_01__testmultiplegenomes.RAST.CDS.267.
- 2-Keto-3-deoxy-6-phosphogluconate -> Pyruvate + Glyceraldehyde3-phosphate in the cytosol_0. 2 dehydro 3 deoxy D gluconate 6 phosphate D glyceraldehyde 3 phosphate lyase (EC 4.1.2.-, 4.1.2.14), encoded by Pseudomonas_E_yamanorum_MAG_01__testmultiplegenomes.RAST.CDS.738.
- Glyceraldehyde3-phosphate + Sedoheptulose7-phosphate <-> D-fructose-6-phosphate + D-Erythrose4-phosphate in the cytosol_0. sedoheptulose 7 phosphate D glyceraldehyde 3 phosphate glyceronetransferase (EC 2.2.1.2), encoded by Pseudomonas_E_yamanorum_MAG_01__testmultiplegenomes.RAST.CDS.2829.
- Glyceraldehyde3-phosphate + Sedoheptulose7-phosphate <-> ribose-5-phosphate + D-Xylulose5-phosphate in the cytosol_0. Sedoheptulose 7 phosphate D glyceraldehyde 3 phosphate glycolaldehyde transferase (EC 2.2.1.1), encoded by Pseudomonas_E_yamanorum_MAG_01__testmultiplegenomes.RAST.CDS.2936 or Pseudomonas_E_yamanorum_MAG_01__testmultiplegenomes.RAST.CDS.389.
- ribose-5-phosphate <-> D-Ribulose5-phosphate in the cytosol_0. D ribose 5 phosphate aldose ketose isomerase (EC 5.3.1.6), encoded by Pseudomonas_E_yamanorum_MAG_01__testmultiplegenomes.RAST.CDS.3162.
- ribose-5-phosphate + ATP -> AMP + PRPP + H+ in the cytosol_0. ATP D ribose 5 phosphate diphosphotransferase (EC 2.7.6.1), encoded by unknown gene.
- deoxyribose-5-phosphate <-> Acetaldehyde + Glyceraldehyde3-phosphate in the cytosol_0. 2 deoxy D ribose 5 phosphate acetaldehyde lyase D glyceraldehyde 3 phosphate forming (EC 4.1.2.4), encoded by Pseudomonas_E_yamanorum_MAG_01__testmultiplegenomes.RAST.CDS.360.
- NADP + 6-Phospho-D-gluconate <-> NADPH + 6-Phospho-2-dehydro-D-gluconate in the cytosol_0. 6-phospho-D-gluconate:NADP+ 2-oxidoreductase (EC 1.1.1.43), encoded by Pseudomonas_E_yamanorum_MAG_01__testmultiplegenomes.RAST.CDS.3488.
- 6-Phospho-D-gluconate -> H2O + 2-Dehydro-3-deoxy-D-galactonate 6-phosphate in the cytosol_0. 6-Phospho-D-gluconate hydro-lyase(2-dehydro-3-deoxy-6-phospho-D-gluconate-forming) (EC 4.2.1.12), encoded by Pseudomonas_E_yamanorum_MAG_01__testmultiplegenomes.RAST.CDS.267.
- ATP + GLCN -> ADP + H+ + 6-Phospho-D-gluconate in the cytosol_0. ATP:D-Gluconate 6-phosphotransferase (EC 2.7.1.12), encoded by Pseudomonas_E_yamanorum_MAG_01__testmultiplegenomes.RAST.CDS.2378.
- NAD + beta-D-Glucose <-> NADH + H+ + Gluconolactone in the cytosol_0. beta-D-Glucose:NAD+ 1-oxoreductase (EC 1.1.1.118, 1.1.1.47), encoded by Pseudomonas_E_yamanorum_MAG_01__testmultiplegenomes.RAST.CDS.1041 or Pseudomonas_E_yamanorum_MAG_01__testmultiplegenomes.RAST.CDS.2572.
- NADP + beta-D-Glucose <-> NADPH + H+ + Gluconolactone in the cytosol_0. beta-D-Glucose:NADP+ 1-oxoreductase (EC 1.1.1.119, 1.1.1.47), encoded by Pseudomonas_E_yamanorum_MAG_01__testmultiplegenomes.RAST.CDS.2572 or Pseudomonas_E_yamanorum_MAG_01__testmultiplegenomes.RAST.CDS.1041.
- ATP + D-Ribose -> ADP + H+ + ribose-5-phosphate in the cytosol_0. ATP:D-ribose 5-phosphotransferase (EC 2.7.1.15), encoded by Pseudomonas_E_yamanorum_MAG_01__testmultiplegenomes.RAST.CDS.356.
- ATP + Ribose 1,5-bisphosphate -> ADP + H+ + PRPP in the cytosol_0. ATP:ribose-1,5-bisphosphate phosphotransferase (EC 2.7.4.23), encoded by Pseudomonas_E_yamanorum_MAG_01__testmultiplegenomes.RAST.CDS.2291.
- ADP + H+ + deoxyribose-5-phosphate <-> ATP + Thyminose in the cytosol_0. Deoxyribokinase (EC 2.7.1.15), encoded by Pseudomonas_E_yamanorum_MAG_01__testmultiplegenomes.RAST.CDS.356.

Subsystem: Pentose phosphate pathway